Unconfirmed_Organism:___SEED_model (rprops/Ramlibacter--CW): Vitamin B6 metabolism
Organism: an organism or community that the file does not name
8 reactions and 5 genes.
The model file names no subsystems; reactions are grouped by the subsystem or pathway that their identifiers have in BiGG, VMH, KEGG or MetaCyc, so a group may be only a fragment of its pathway.

- 1-deoxy-D-xylulose5-phosphate + 3-Amino-2-oxopropyl phosphate → 2 H2O + Phosphate + H+ + Pyridoxine phosphate in the cytosol_0. pyridoxine 5'-phosphate synthase (EC 2.6.99.2), encoded by Ga0182881_113929.
- ATP + Pyridoxol ⇌ ADP + H+ + Pyridoxine phosphate in the cytosol_0. ATP pyridoxine 5 phosphotransferase (EC 2.7.1.-, 2.7.1.35), encoded by Ga0182881_107619.
- O2 + Pyridoxine phosphate → Pyridoxal phosphate + H2O2 in the cytosol_0. Pyridoxine 5-phosphate:oxygen oxidoreductase (deaminating) (EC 1.4.3.5), encoded by Ga0182881_10613.
- ATP + Pyridoxal ⇌ ADP + Pyridoxal phosphate + H+ in the cytosol_0. ATP:pyridoxal 5'-phosphotransferase (EC 2.7.1.35), encoded by Ga0182881_107619.
- H2O + NAD + D-Erythrose4-phosphate → NADH + 2 H+ + 4-Phosphoerythronate in the cytosol_0. D-erythrose 4-phosphate:NAD+ oxidoreductase (EC 1.2.1.72), encoded by Ga0182881_10277.
- H2O + 4-(Phosphonooxy)-threonine → Phosphate + 4-Hydroxy-L-threonine in the cytosol_0. O-Phospho-4-hydroxy-L-threonine phospho-lyase (adding water) (EC 4.2.3.1), encoded by Ga0182881_107620.
- ATP + PM ⇌ ADP + H+ + Pyridoxamine phosphate in the cytosol_0. ATP:pyridoxal 5'-phosphotransferase (EC 2.7.1.35), encoded by Ga0182881_107619.
- H2O + O2 + Pyridoxamine phosphate → NH3 + Pyridoxal phosphate + H2O2 in the cytosol_0. Pyridoxamine-5'-phosphate:oxygen oxidoreductase (deaminating) (EC 1.4.3.5), encoded by Ga0182881_10613.